Pathway: DNA replication - Achromobacter sp. 77
KEGG pathway acho03030
Organism: Achromobacter sp. 77 (Prokaryotes > Bacteria > Betaproteobacteria > Achromobacter)
Genes are placed on KEGG's reference pathway by orthology. The organism may not use every step.
Only part of this genome's gene assignments is listed here.
Class: Genetic Information Processing > Replication and repair

Genes:
  ligA (H4P35_05725): NAD-dependent DNA ligase LigA [K01972; EC 6.5.1.2]
  H4P35_07525: replicative DNA helicase [K02314; EC 5.6.2.3]
  H4P35_08780: DNA primase [K02316; EC 2.7.7.101]
  polA (H4P35_07380): DNA polymerase I [K02335; EC 2.7.7.7]
  dnaE (H4P35_08280): DNA polymerase III subunit alpha [K02337; EC 2.7.7.7]
  H4P35_00010: DNA polymerase III subunit beta [K02338; EC 2.7.7.7]
  H4P35_06095: DNA polymerase III subunit chi [K02339; EC 2.7.7.7]
  H4P35_19495: DNA polymerase III subunit delta [K02340; EC 2.7.7.7]
  holB (H4P35_11190): DNA polymerase III subunit delta' [K02341; EC 2.7.7.7]
  dnaQ (H4P35_03075): DNA polymerase III subunit epsilon [K02342; EC 2.7.7.7]
  H4P35_19635: 3'-5' exonuclease [K02342; EC 2.7.7.7]
  dnaX (H4P35_20040): DNA polymerase III subunit gamma\/tau [K02343; EC 2.7.7.7]
  ssb (H4P35_26435): single-strand DNA-binding protein [K03111]
  rnhA (H4P35_03060): ribonuclease HI [K03469; EC 3.1.26.4]
  rnhB (H4P35_11070): ribonuclease HII [K03470; EC 3.1.26.4]
